# Base excision repair - Pteropus vampyrus (Indian flying fox)
KEGG pathway pgig03410
Organism: Pteropus vampyrus (Indian flying fox) (Eukaryotes > Animals > Mammals > Chiroptera)
Derived from the reference map by orthology, which does not show that the pathway is active here.
Class: Genetic Information Processing > Replication and repair

## Genes
POLE (120615961): DNA polymerase epsilon catalytic subunit A isoform X1 [K02324; EC 2.7.7.7]
POLE2 (120597934): DNA polymerase epsilon subunit 2 [K02325; EC 2.7.7.7]
POLE3 (120605818): DNA polymerase epsilon subunit 3 [K02326; EC 2.7.7.7]
POLD1 (120615569): DNA polymerase delta catalytic subunit [K02327; EC 2.7.7.7]
POLD2 (120589551): DNA polymerase delta subunit 2 [K02328]
POLB (120595666): DNA polymerase beta [K02330; EC 2.7.7.7, 4.2.99.-]
POLG (120599309): DNA polymerase subunit gamma-1 isoform X1 [K02332; EC 2.7.7.7]
POLG2 (120600368): DNA polymerase subunit gamma-2, mitochondrial isoform X1 [K02333]
POLD3 (120590345): DNA polymerase delta subunit 3 [K03504]
POLD4 (120584765): DNA polymerase delta subunit 4 [K03505]
POLE4 (120594450): DNA polymerase epsilon subunit 4 [K03506; EC 2.7.7.7]
POLL (120609172): DNA polymerase lambda [K03512; EC 2.7.7.7, 4.2.99.-]
MUTYH (120619968): A/G-specific adenine glycosylase [K03575; EC 3.2.2.31]
UNG (120601873): uracil-DNA glycosylase [K03648; EC 3.2.2.27]
MPG (120620159): DNA-3-methyladenine glycosylase [K03652; EC 3.2.2.21]
OGG1 (120621443): N-glycosylase/DNA lyase [K03660; EC 3.2.2.-, 4.2.99.18]
FEN1 (120600652): flap endonuclease 1 [K04799; EC 3.1.-.-]
PCNA (120603423): proliferating cell nuclear antigen [K04802]
PARG (120609653): poly(ADP-ribose) glycohydrolase [K07759; EC 3.2.1.143]
120615520: bifunctional polynucleotide phosphatase/kinase [K08073; EC 3.1.3.32, 2.7.1.78]
NEIL1 (120597922): endonuclease VIII-like 1 [K10567; EC 3.2.2.-, 4.2.99.18]
NEIL2 (120613353): endonuclease VIII-like 2 [K10568; EC 3.2.2.-, 4.2.99.18]
NEIL3 (120618405): endonuclease VIII-like 3 [K10569; EC 3.2.2.-, 4.2.99.18]
LIG1 (120606986): DNA ligase 1 isoform X1 [K10747; EC 6.5.1.1, 6.5.1.6, 6.5.1.7]
RFC1 (120591153): replication factor C subunit 1 isoform X1 [K10754]
RFC2 (120591714): replication factor C subunit 2 isoform X1 [K10755]
RFC4 (120593044): replication factor C subunit 4 isoform X1 [K10755]
RFC5 (120606764): replication factor C subunit 5 [K10756]
RFC3 (120610629): replication factor C subunit 3 isoform X1 [K10756]
APEX1 (120608056): AP endonuclease 1 [K10771; EC 3.1.11.2]
NTHL1 (120620254): endonuclease III [K10773; EC 3.2.2.-, 4.2.99.18]
LIG3 (120620900): DNA ligase 3 [K10776; EC 6.5.1.1]
PARP3 (120582416): protein mono-ADP-ribosyltransferase PARP3 [K10798; EC 2.4.2.-]
PARP2 (120608052): poly [ADP-ribose] polymerase 2 [K10798, K28005; EC 2.4.2.-, 2.4.2.30]
PARP4 (120610660): protein mono-ADP-ribosyltransferase PARP4 [K10798; EC 2.4.2.-]
SMUG1 (120602124): single-strand selective monofunctional uracil DNA glycosylase [K10800; EC 3.2.2.-]
MBD4 (120621484): methyl-CpG-binding domain protein 4 isoform X1 [K10801; EC 3.2.2.-]
HMGB1 (120602316): high mobility group protein B1 [K10802]
XRCC1 (120605228): DNA-repair protein XRCC1 [K10803]
TDP1 (120619600): tyrosyl-DNA phosphodiesterase 1 [K10862; EC 3.1.4.-]
APTX (120612920): aprataxin [K10863; EC 3.6.1.70, 3.6.1.71, 3.6.1.72]
ADPRS (120593276): poly(ADP-ribose) glycohydrolase ARH3 [K11687; EC 3.2.1.143]
TDG (120614943): thymine-DNA glycosylase [K20813; EC 3.2.2.29]
PARP1 (120619115): poly [ADP-ribose] polymerase 1 [K24070; EC 2.4.2.30]
